One subsystem of 1_BLASTP (AuReMe/MeneVal), a genome-scale metabolic model of an organism or community that the file does not name: 26 reactions and 68 genes.
The model file names no subsystems; reactions are grouped by the subsystem or pathway that their identifiers have in BiGG, VMH, KEGG or MetaCyc, so a group may be only a fragment of its pathway.

reaction | equation | compartment | EC | gene rule | PMID
Adenosine 3',5'-phosphate 5'-nucleotidohydrolase | H2O + a nucleoside cyclic 3',5'-monophosphate → H+ + a nucleoside 5'-monophosphate | cytosol | - | (c3778) or (c3825) or (c3806) | -
P1,P4-Bis(5'-nucleosyl)-tetraphosphate nucleotidohydrolase | H2O + P1,P4-bis(5'-guanosyl) tetraphosphate → GTP + GMP + 2 H+ | cytosol | - | c1376 | -
GMP reductase | NADPH + 2 H+ + GMP → IMP + ammonium + NADP+ | cytosol | - | c0124 | -
Bis(5'-nucleosyl)-tetraphosphatase, symmetrical | H2O + P1,P4-bis(5'-adenosyl) tetraphosphate → 2 H+ + 2 ADP | cytosol | - | (c0061) or (c5045) | -
Adenosine 5'-monophosphate phosphohydrolase | H2O + a ribonucleoside 5'-monophosphate → phosphate + a ribonucleoside | cytosol | - | (c2832) or (c5454) or (c4898) or (c4895) or (c0600) | -
Adenylate cyclase | ATP → cyclic-AMP + diphosphate | cytosol | - | (c4725) or (c3291) or (c3570) or (c3050) or (c3802) | -
Adenosine 3',5'-phosphate 5'-nucleotidohydrolase | cyclic-AMP + H2O → AMP + H+ | cytosol | - | c3778 | -
ATP phosphohydrolase (protein-secreting) | ATP + H2O → ADP + phosphate + H+ | cytosol | - | c3540 | -
Carbamate kinase | ammonium + ATP + hydrogencarbonate ⇌ ADP + carbamoyl phosphate + H2O + H+ | cytosol | - | (c0635) or (c3452) or (c0444) or (c5349) or (c4764) | -
Deoxyguanosinetriphosphate triphosphohydrolase | dGTP + H2O → triphosphate + 2'-deoxyguanosine + H+ | cytosol | - | c0196 | -
GDP phosphohydrolase | H2O + GDP → GMP + H+ + phosphate | cytosol | - | c1513 | -
ATP phosphohydrolase (protein-secreting) | a nucleoside triphosphate + H2O → phosphate + a nucleoside diphosphate + H+ | cytosol | - | (c2986) or (c3540) | -
ANase | a purine ribonucleoside + H2O → a purine base + D-ribofuranose | cytosol | - | c2696 | -
ATP-dependent RNA helicase srmB | ATP + wound RNA + H2O → ADP + an unwound RNA + H+ + phosphate | cytosol | - | (c1840) or (c3100) or (c0181) or (c0880) or (c4700) or (c1817) or (c0070) or (c3916) | -
ATP-dependent DNA helicase recG | a supercoiled duplex DNA + ATP + H2O → phosphate + ADP + H+ + 2 a single stranded DNA | cytosol | - | (c4698) or (c1099) or (c4223 and c4744) or (c4477) or (c4734) or (c0883) or (c5026) | -
Putative conserved protein | guanosine 2',3'-cyclic monophosphate + H2O → H+ + guanosine 3'-monophosphate | cytosol | - | (c4896) or (c5312) | -
Putative conserved protein | H2O + adenosine 2',3'-cyclic monophosphate → H+ + adenosine 3'-monophosphate | cytosol | - | (c4896) or (c5312) | -
5-amino-4-imidazolecarboxamide phosphoribosyltransferase | 5-phospho-α-D-ribose 1-diphosphate + 5-amino-4-imidazolecarboxyamide → diphosphate + 5-amino-1-(5-phospho-D-ribosyl)imidazole-4-carboxamide | cytosol | - | c0588 | -
ATP phosphohydrolase (protein-secreting) | ATP + an unfolded protein + H2O → ADP + a protein + phosphate + H+ | cytosol | - | (c4172) or (c5227) or (c5226) or (c2597) or (c4674) | -
ADP-ribose pyrophosphatase | ADP-D-ribose + H2O → D-ribofuranose 5-phosphate + AMP + 2 H+ | cytosol | - | (c3780) or (c2994) or (c4167) | -
2'-Deoxyinosine-5'-triphosphate pyrophosphohydrolase | H2O + dITP → dIMP + H+ + diphosphate | cytosol | - | c3540 | -
XTP pyrophosphohydrolase | XTP + H2O → XMP + diphosphate + H+ | cytosol | - | c3540 | -
GMP synthase (glutamine-hydrolyzing) | ammonium + ATP + XMP → AMP + diphosphate + GMP + 2 H+ | cytosol | - | c3026 | -
Hydrogenase isoenzymes nickel incorporation protein hypB | H2O + GTP → GDP + phosphate + H+ | cytosol | - | (c1121) or (c0113) or (c4111) or (c4935) or (c3287) or (c3093) or (c4820) or (c4112) or (c4411) or (c3540) or (c1272 and c3654) or (c5248) | -
Inosine 5'-triphosphate pyrophosphohydrolase | H2O + ITP → diphosphate + IMP + H+ | cytosol | - | c3540 | -
Poly(A) polymerase | ATP + a ribonucleic acid → diphosphate + a ribonucleic acid | cytosol | - | c0176 | -

Subsystem: Purine metabolism